# Pentose and glucuronate interconversions - Ochrobactrum sp. BTU1
KEGG pathway occ00040
Organism: Ochrobactrum sp. BTU1 (Prokaryotes > Bacteria > Alphaproteobacteria > Ochrobactrum)
Genes are placed on KEGG's reference pathway by orthology. The organism may not use every step.
Only part of this genome's gene assignments is listed here.
Class: Metabolism > Carbohydrate metabolism

## Reactions
* D-Xylulose <=> D-Xylulose 5-phosphate. ATP + D-Xylulose <=> ADP + D-Xylulose 5-phosphate (R01639, EC 2.7.1.17). Catalysed by xylulokinase: xylB (KMS41_17980).
* D-Glucose 1-phosphate => UDP-glucose. UTP + D-Glucose 1-phosphate <=> Diphosphate + UDP-glucose (R00289, EC 2.7.7.9). Catalysed by UTP--glucose-1-phosphate uridylyltransferase: galU (KMS41_12325).
* 3-Dehydro-L-gulonate => 3-Dehydro-L-gulonate 6-phosphate. 3-Dehydro-L-gulonate + ATP <=> 3-Dehydro-L-gulonate 6-phosphate + ADP (R07127, EC 2.7.1.53). Catalysed by L-xylulokinase: KMS41_13065.
* L-Xylulose <=> L-Xylulose 5-phosphate. ATP + L-Xylulose <=> ADP + L-Xylulose 5-phosphate (R01901, EC 2.7.1.53). Catalysed by L-xylulokinase: KMS41_13065.
* L-Xylulose <=> L-Lyxose (R01906, EC 5.3.1.-). Catalysed by L-rhamnose isomerase / sugar isomerase: rhaI (KMS41_14755).
* D-Xylose <=> D-Xylulose (R01432, EC 5.3.1.5). Catalysed by xylose isomerase: xylA (KMS41_17985).
* D-Ribulose 1-phosphate <=> Glycerone phosphate + Glycolaldehyde (R12696, EC 4.1.2.17). Catalysed by L-fuculose-phosphate aldolase: KMS41_17405.
